Transport, periplasmatic in Escherichia coli DEC1A (part 2 of 6)
Subsystem of AGORA2 Escherichia coli DEC1A, a genome-scale metabolic model of Escherichia coli DEC1A, version 2.01. It holds 1138 reactions.

reaction | equation | compartment | EC | gene rule | PMID
ALAASPabcpp: L-alanyl-L-aspartate transport via ABC system, periplasmatic | L-alanyl-L-aspartate [periplasm] + ATP [cytosol] + H2O [cytosol] -> ADP [cytosol] + L-alanyl-L-aspartate [cytosol] + H+ [cytosol] + phosphate [cytosol] | several | - | - | -
ALAGLNtex: L-alanyl-L-glutamine diffusion extracellular to periplasm | L-alanyl-L-glutamine [extracellular space] <-> L-alanyl-L-glutamine [periplasm] | several | - | - | -
ALAGLNabcpp: L-alanyl-L-glutamine transport via ABC system, periplasmatic | L-alanyl-L-glutamine [periplasm] + ATP [cytosol] + H2O [cytosol] -> ADP [cytosol] + L-alanyl-L-glutamine [cytosol] + H+ [cytosol] + phosphate [cytosol] | several | - | - | -
ALAGLUtex: L-alanyl-L-glutamate diffusion extracellular to periplasm | L-alanyl-L-glutamate [extracellular space] <-> L-alanyl-L-glutamate [periplasm] | several | - | - | -
ALAGLUabcpp: L-alanyl-L-glutamate transport via ABC system, periplasmatic | L-alanyl-L-glutamate [periplasm] + ATP [cytosol] + H2O [cytosol] -> ADP [cytosol] + L-alanyl-L-glutamate [cytosol] + H+ [cytosol] + phosphate [cytosol] | several | - | - | -
ALAGLYtex: L-alanylglycine diffusion extracellular to periplasm | L-alanylglycine [extracellular space] <-> L-alanylglycine [periplasm] | several | - | - | -
ALAGLYabcpp: L-alanylglycine transport via ABC system, periplasmatic | L-alanylglycine [periplasm] + ATP [cytosol] + H2O [cytosol] -> ADP [cytosol] + L-alanylglycine [cytosol] + H+ [cytosol] + phosphate [cytosol] | several | - | - | -
ALAHIStex: L-alanyl-L-histidine diffusion extracellular to periplasm | L-alanyl-L-histidine [extracellular space] <-> L-alanyl-L-histidine [periplasm] | several | - | - | -
ALAHISabcpp: L-alanyl-L-histidine transport via ABC system, periplasmatic | L-alanyl-L-histidine [periplasm] + ATP [cytosol] + H2O [cytosol] -> ADP [cytosol] + L-alanyl-L-histidine [cytosol] + H+ [cytosol] + phosphate [cytosol] | several | - | - | -
ALALEUtex: L-alanyl-L-leucine diffusion extracellular to periplasm | L-alanyl-L-leucine [extracellular space] <-> L-alanyl-L-leucine [periplasm] | several | - | - | -
ALALEUabcpp: L-alanyl-L-leucine transport via ABC system, periplasmatic | L-alanyl-L-leucine [periplasm] + ATP [cytosol] + H2O [cytosol] -> ADP [cytosol] + L-alanyl-L-leucine [cytosol] + H+ [cytosol] + phosphate [cytosol] | several | - | - | -
ALATHRtex: L-alanyl-L-threonine diffusion extracellular to periplasm | L-alanyl-L-threonine [extracellular space] <-> L-alanyl-L-threonine [periplasm] | several | - | - | -
ALATHRabcpp: L-alanyl-L-threonine transport via ABC system, periplasmatic | L-alanyl-L-threonine [periplasm] + ATP [cytosol] + H2O [cytosol] -> ADP [cytosol] + L-alanyl-L-threonine [cytosol] + H+ [cytosol] + phosphate [cytosol] | several | - | - | -
ALA_Dtex: D-alanine diffusion extracellular to periplasm | D-alanine [extracellular space] <-> D-alanine [periplasm] | several | - | - | -
DALAt2rpp: D-Alanine Transport via Proton Symport, periplasmatic | D-alanine [periplasm] + H+ [periplasm] <-> D-alanine [cytosol] + H+ [cytosol] | several | - | - | -
ALA_Ltex: L-alanine diffusion extracellular to periplasm | L-alanine [extracellular space] <-> L-alanine [periplasm] | several | - | - | -
ALAPAT4tepp: Transport of Alanine via Pat4, periplasmatic | L-alanine [periplasm] <-> L-alanine [cytosol] | several | - | - | -
ALAt2pp: L-alanine transport in via proton symport, periplasmatic | L-alanine [periplasm] + H+ [periplasm] -> L-alanine [cytosol] + H+ [cytosol] | several | - | - | -
ALLTNtex: Allantoin diffusion extracellular to periplasm | Allantoin [extracellular space] <-> Allantoin [periplasm] | several | - | - | -
ALLTNt2rpp: Allatoin transport in via proton symport, periplasmatic | Allantoin [periplasm] + H+ [periplasm] <-> Allantoin [cytosol] + H+ [cytosol] | several | - | - | -
ALPZ_4OH_GLCtex: 4-Hydroxyalprazolam Glucuronide diffusion extracellular to periplasm | 4-Hydroxyalprazolam Glucuronide [extracellular space] <-> 4-Hydroxyalprazolam Glucuronide [periplasm] | several | - | - | -
ALPZ_4OH_GLCt2pp: Glucuronate transport in via proton symport 4-Hydroxyalprazolam Glucuronide, periplasmatic | 4-Hydroxyalprazolam Glucuronide [periplasm] + H+ [periplasm] -> 4-Hydroxyalprazolam Glucuronide [cytosol] + H+ [cytosol] | several | - | - | -
ALPZ_4OHtepp: beta-glucuronidase reaction product export 4-Hydroxyalprazolam, periplasmatic | 4-Hydroxyalprazolam [cytosol] -> 4-Hydroxyalprazolam [periplasm] | several | - | - | -
ALPZ_4OHtex: 4-Hydroxyalprazolam diffusion extracellular to periplasm | 4-Hydroxyalprazolam [extracellular space] <-> 4-Hydroxyalprazolam [periplasm] | several | - | - | -
ALPZ_AOH_GLCtex: Alpha-Hydroxyalprazolam Glucuronide diffusion extracellular to periplasm | Alpha-Hydroxyalprazolam Glucuronide [extracellular space] <-> Alpha-Hydroxyalprazolam Glucuronide [periplasm] | several | - | - | -
ALPZ_AOH_GLCt2pp: Glucuronate transport in via proton symport Alpha-Hydroxyalprazolam Glucuronide, periplasmatic | Alpha-Hydroxyalprazolam Glucuronide [periplasm] + H+ [periplasm] -> Alpha-Hydroxyalprazolam Glucuronide [cytosol] + H+ [cytosol] | several | - | - | -
ALPZ_AOHtepp: beta-glucuronidase reaction product export Alpha-Hydroxyalprazolam, periplasmatic | Alpha-Hydroxyalprazolam [cytosol] -> Alpha-Hydroxyalprazolam [periplasm] | several | - | - | -
ALPZ_AOHtex: Alpha-Hydroxyalprazolam diffusion extracellular to periplasm | Alpha-Hydroxyalprazolam [extracellular space] <-> Alpha-Hydroxyalprazolam [periplasm] | several | - | - | -
AM14_GLCtex: Desmethylalfentanil Glucuronide (AM14 Glucuronide) diffusion extracellular to periplasm | Desmethylalfentanil Glucuronide (AM14 Glucuronide) [extracellular space] <-> Desmethylalfentanil Glucuronide (AM14 Glucuronide) [periplasm] | several | - | - | -
AM14_GLCt2pp: Glucuronate transport in via proton symport Desmethylalfentanil Glucuronide (AM14 Glucuronide), periplasmatic | Desmethylalfentanil Glucuronide (AM14 Glucuronide) [periplasm] + H+ [periplasm] -> Desmethylalfentanil Glucuronide (AM14 Glucuronide) [cytosol] + H+ [cytosol] | several | - | - | -
AM14tepp: beta-glucuronidase reaction product export Desmethylalfentanil (AM14), periplasmatic | Desmethylalfentanil (AM14) [cytosol] -> Desmethylalfentanil (AM14) [periplasm] | several | - | - | -
AM14tex: Desmethylalfentanil (AM14) diffusion extracellular to periplasm | Desmethylalfentanil (AM14) [extracellular space] <-> Desmethylalfentanil (AM14) [periplasm] | several | - | - | -
AM1CCStepp: beta-glucuronidase reaction product export AM1c (cyclosporine), periplasmatic | AM1c (cyclosporine) [cytosol] -> AM1c (cyclosporine) [periplasm] | several | - | - | -
AM1CCStex: AM1c (cyclosporine) diffusion extracellular to periplasm | AM1c (cyclosporine) [extracellular space] <-> AM1c (cyclosporine) [periplasm] | several | - | - | -
AM1CGLCtex: AM1c-glucuronide (cyclosporine) diffusion extracellular to periplasm | AM1c-glucuronide (cyclosporine) [extracellular space] <-> AM1c-glucuronide (cyclosporine) [periplasm] | several | - | - | -
AM1CGLCt2pp: Glucuronate transport in via proton symport AM1c-glucuronide (cyclosporine), periplasmatic | AM1c-glucuronide (cyclosporine) [periplasm] + H+ [periplasm] -> AM1c-glucuronide (cyclosporine) [cytosol] + H+ [cytosol] | several | - | - | -
AM5_GLCtex: N-(4-Hydroxyphenyl)Propanamide Glucuronide (AM5 Glucuronide) diffusion extracellular to periplasm | N-(4-Hydroxyphenyl)Propanamide Glucuronide (AM5 Glucuronide) [extracellular space] <-> N-(4-Hydroxyphenyl)Propanamide Glucuronide (AM5 Glucuronide) [periplasm] | several | - | - | -
AM5_GLCt2pp: Glucuronate transport in via proton symport N-(4-Hydroxyphenyl)Propanamide Glucuronide (AM5 Glucuronide), periplasmatic | N-(4-Hydroxyphenyl)Propanamide Glucuronide (AM5 Glucuronide) [periplasm] + H+ [periplasm] -> N-(4-Hydroxyphenyl)Propanamide Glucuronide (AM5 Glucuronide) [cytosol] + H+ [cytosol] | several | - | - | -
AM5tepp: beta-glucuronidase reaction product export N-(4-Hydroxyphenyl)Propanamide (AM5), periplasmatic | N-(4-Hydroxyphenyl)Propanamide (AM5) [cytosol] -> N-(4-Hydroxyphenyl)Propanamide (AM5) [periplasm] | several | - | - | -
AM5tex: N-(4-Hydroxyphenyl)Propanamide (AM5) diffusion extracellular to periplasm | N-(4-Hydroxyphenyl)Propanamide (AM5) [extracellular space] <-> N-(4-Hydroxyphenyl)Propanamide (AM5) [periplasm] | several | - | - | -
AM6_GLCtex: Desmethylnoralfentanil Glucuronide (AM6 Glucuronide) diffusion extracellular to periplasm | Desmethylnoralfentanil Glucuronide (AM6 Glucuronide) [extracellular space] <-> Desmethylnoralfentanil Glucuronide (AM6 Glucuronide) [periplasm] | several | - | - | -
AM6_GLCt2pp: Glucuronate transport in via proton symport Desmethylnoralfentanil Glucuronide (AM6 Glucuronide), periplasmatic | Desmethylnoralfentanil Glucuronide (AM6 Glucuronide) [periplasm] + H+ [periplasm] -> Desmethylnoralfentanil Glucuronide (AM6 Glucuronide) [cytosol] + H+ [cytosol] | several | - | - | -
AM6tepp: beta-glucuronidase reaction product export Desmethylnoralfentanil (AM6), periplasmatic | Desmethylnoralfentanil (AM6) [cytosol] -> Desmethylnoralfentanil (AM6) [periplasm] | several | - | - | -
AM6tex: Desmethylnoralfentanil (AM6) diffusion extracellular to periplasm | Desmethylnoralfentanil (AM6) [extracellular space] <-> Desmethylnoralfentanil (AM6) [periplasm] | several | - | - | -
AMIO_C_GLCtex: Carboxylamiodarone Glucuronide (M19) diffusion extracellular to periplasm | Carboxylamiodarone Glucuronide (M19) [extracellular space] <-> Carboxylamiodarone Glucuronide (M19) [periplasm] | several | - | - | -
AMIO_C_GLCt2pp: Glucuronate transport in via proton symport Carboxylamiodarone Glucuronide (M19), periplasmatic | Carboxylamiodarone Glucuronide (M19) [periplasm] + H+ [periplasm] -> Carboxylamiodarone Glucuronide (M19) [cytosol] + H+ [cytosol] | several | - | - | -
AMIO_Ctepp: beta-glucuronidase reaction product export Carboxylamiodarone (M12), periplasmatic | Carboxylamiodarone (M12) [cytosol] -> Carboxylamiodarone (M12) [periplasm] | several | - | - | -
AMIO_Ctex: Carboxylamiodarone (M12) diffusion extracellular to periplasm | Carboxylamiodarone (M12) [extracellular space] <-> Carboxylamiodarone (M12) [periplasm] | several | - | - | -
AMIO_GLCtex: Amiodarone Glucuronide (M16) diffusion extracellular to periplasm | Amiodarone Glucuronide (M16) [extracellular space] <-> Amiodarone Glucuronide (M16) [periplasm] | several | - | - | -
AMIO_GLCt2pp: Glucuronate transport in via proton symport Amiodarone Glucuronide (M16), periplasmatic | Amiodarone Glucuronide (M16) [periplasm] + H+ [periplasm] -> Amiodarone Glucuronide (M16) [cytosol] + H+ [cytosol] | several | - | - | -
AMIOtepp: beta-glucuronidase reaction product export Amiodarone, periplasmatic | Amiodarone [cytosol] -> Amiodarone [periplasm] | several | - | - | -
AMIOtex: Amiodarone diffusion extracellular to periplasm | Amiodarone [extracellular space] <-> Amiodarone [periplasm] | several | - | - | -
AMNTD_M6_GLCtex: Amantadine M6 Glucuronide diffusion extracellular to periplasm | Amantadine M6 Glucuronide [extracellular space] <-> Amantadine M6 Glucuronide [periplasm] | several | - | - | -
AMNTD_M6_GLCt2pp: Glucuronate transport in via proton symport Amantadine M6 Glucuronide, periplasmatic | Amantadine M6 Glucuronide [periplasm] + H+ [periplasm] -> Amantadine M6 Glucuronide [cytosol] + H+ [cytosol] | several | - | - | -
AMNTD_M6tepp: beta-glucuronidase reaction product export Oxidation Product Of M3 M6, periplasmatic | Oxidation Product Of M3 M6 [cytosol] -> Oxidation Product Of M3 M6 [periplasm] | several | - | - | -
AMNTD_M6tex: Oxidation Product Of M3 M6 diffusion extracellular to periplasm | Oxidation Product Of M3 M6 [extracellular space] <-> Oxidation Product Of M3 M6 [periplasm] | several | - | - | -
AMN_B_GLY_GLCtex: 4-Aminobenzoylglycine Glucuronide diffusion extracellular to periplasm | 4-Aminobenzoylglycine Glucuronide [extracellular space] <-> 4-Aminobenzoylglycine Glucuronide [periplasm] | several | - | - | -
AMN_B_GLY_GLCt2pp: Glucuronate transport in via proton symport 4-Aminobenzoylglycine Glucuronide, periplasmatic | 4-Aminobenzoylglycine Glucuronide [periplasm] + H+ [periplasm] -> 4-Aminobenzoylglycine Glucuronide [cytosol] + H+ [cytosol] | several | - | - | -
AMN_B_GLYtepp: beta-glucuronidase reaction product export 4-Aminobenzoylglycine, periplasmatic | 4-Aminobenzoylglycine [cytosol] -> 4-Aminobenzoylglycine [periplasm] | several | - | - | -
AMN_B_GLYtex: 4-Aminobenzoylglycine diffusion extracellular to periplasm | 4-Aminobenzoylglycine [extracellular space] <-> 4-Aminobenzoylglycine [periplasm] | several | - | - | -
ARAB_Ltex: L-arabinose diffusion extracellular to periplasm | L-arabinose [extracellular space] <-> L-arabinose [periplasm] | several | - | - | -
ARBabcpp: L-arabinose transport via ABC system, periplasmatic | L-arabinose [periplasm] + ATP [cytosol] + H2O [cytosol] -> ADP [cytosol] + L-arabinose [cytosol] + H+ [cytosol] + phosphate [cytosol] | several | 3.6.3.17 | - | -
ARBTtex: Arbutin diffusion extracellular to periplasm | Arbutin [extracellular space] <-> Arbutin [periplasm] | several | - | - | -
ARBTptspp: arbutin transport via PEP:Pyr PTS, periplasmatic | Arbutin [periplasm] + Phosphoenolpyruvate [cytosol] -> Arbutin 6-phosphate [cytosol] + Pyruvate [cytosol] | several | - | - | -
ARG_Ltex: L-arginine diffusion extracellular to periplasm | L-arginine [extracellular space] <-> L-arginine [periplasm] | several | - | - | -
r1667pp: Y+Lat2 Utilized Transport, periplasmatic | L-arginine [periplasm] + Ornithine [cytosol] <-> L-arginine [cytosol] + Ornithine [periplasm] | several | - | - | -
ORNabcpp: ornithine transport via ABC system, periplasmatic | ATP [cytosol] + H2O [cytosol] + Ornithine [periplasm] -> ADP [cytosol] + H+ [cytosol] + Ornithine [cytosol] + phosphate [cytosol] | several | 3.6.3.21 | - | -
PTRCORNt7pp: putrescine/ornithine antiporter, periplasmatic | Ornithine [cytosol] + Putrescine [periplasm] <-> Ornithine [periplasm] + Putrescine [cytosol] | several | - | - | -
ORNtex: Ornithine diffusion extracellular to periplasm | Ornithine [extracellular space] <-> Ornithine [periplasm] | several | - | - | -
PTRCtex2pp: putrescine excretion (cytosol to extracellular), periplasmatic | Putrescine [cytosol] -> Putrescine [periplasm] | several | - | - | -
PTRCabcpp: Putrescine-ABC transport, periplasmatic | ATP [cytosol] + H2O [cytosol] + Putrescine [periplasm] -> ADP [cytosol] + H+ [cytosol] + phosphate [cytosol] + Putrescine [cytosol] | several | 3.6.3.31 | - | -
PTRCt2pp: putrescine transport in via proton symport, periplasmatic | H+ [periplasm] + Putrescine [periplasm] -> H+ [cytosol] + Putrescine [cytosol] | several | - | - | -
PTRCtex: Putrescine diffusion extracellular to periplasm | Putrescine [extracellular space] <-> Putrescine [periplasm] | several | - | - | -
ASN_Ltex: L-asparagine diffusion extracellular to periplasm | L-asparagine [extracellular space] <-> L-asparagine [periplasm] | several | - | - | -
ASNt2rpp: L-asparagine reversible transport via proton symport, periplasmatic | L-asparagine [periplasm] + H+ [periplasm] <-> L-asparagine [cytosol] + H+ [cytosol] | several | - | - | -
ASP_Ltex: L-aspartate diffusion extracellular to periplasm | L-aspartate [extracellular space] <-> L-aspartate [periplasm] | several | - | - | -
ASPabcpp: L-aspartate transport via ABC system, periplasmatic | L-aspartate [periplasm] + ATP [cytosol] + H2O [cytosol] -> ADP [cytosol] + L-aspartate [cytosol] + H+ [cytosol] + phosphate [cytosol] | several | 3.6.3.21 | - | -
ASPt2_2ipp: Aspartate transport via proton symport (2 H) irreversible, periplasmatic | L-aspartate [periplasm] + 2 H+ [periplasm] -> L-aspartate [cytosol] + 2 H+ [cytosol] | several | - | - | -
ASPt2_3pp: L-asparate transport via proton symport (3 H), periplasmatic | L-aspartate [periplasm] + 3 H+ [periplasm] -> L-aspartate [cytosol] + 3 H+ [cytosol] | several | - | - | -
ATVACIDtepp: beta-glucuronidase reaction product export atorvastatin-acid, periplasmatic | atorvastatin-acid [cytosol] -> atorvastatin-acid [periplasm] | several | - | - | -
ATVACIDtex: atorvastatin-acid diffusion extracellular to periplasm | atorvastatin-acid [extracellular space] <-> atorvastatin-acid [periplasm] | several | - | - | -
ATVACYLGLUCtex: atorvastatin-acyl-glucuronide / G2 diffusion extracellular to periplasm | atorvastatin-acyl-glucuronide / G2 [extracellular space] <-> atorvastatin-acyl-glucuronide / G2 [periplasm] | several | - | - | -
ATVACYLGLUCt2pp: Glucuronate transport in via proton symport atorvastatin-acyl-glucuronide / G2, periplasmatic | atorvastatin-acyl-glucuronide / G2 [periplasm] + H+ [periplasm] -> atorvastatin-acyl-glucuronide / G2 [cytosol] + H+ [cytosol] | several | - | - | -
ATVETHGLUCtex: atorvastatin-ether-glucuronide -G1 diffusion extracellular to periplasm | atorvastatin-ether-glucuronide -G1 [extracellular space] <-> atorvastatin-ether-glucuronide -G1 [periplasm] | several | - | - | -
ATVETHGLUCt2pp: Glucuronate transport in via proton symport atorvastatin-ether-glucuronide -G1, periplasmatic | atorvastatin-ether-glucuronide -G1 [periplasm] + H+ [periplasm] -> atorvastatin-ether-glucuronide -G1 [cytosol] + H+ [cytosol] | several | - | - | -
ATVLACGLUCtex: atorvastatin-lactone-ether-glucuronide / G3 diffusion extracellular to periplasm | atorvastatin-lactone-ether-glucuronide / G3 [extracellular space] <-> atorvastatin-lactone-ether-glucuronide / G3 [periplasm] | several | - | - | -
ATVLACGLUCt2pp: Glucuronate transport in via proton symport atorvastatin-lactone-ether-glucuronide / G3, periplasmatic | atorvastatin-lactone-ether-glucuronide / G3 [periplasm] + H+ [periplasm] -> atorvastatin-lactone-ether-glucuronide / G3 [cytosol] + H+ [cytosol] | several | - | - | -
ATVLACtepp: beta-glucuronidase reaction product export atorvastatin-lactone, periplasmatic | atorvastatin-lactone [cytosol] -> atorvastatin-lactone [periplasm] | several | - | - | -
ATVLACtex: atorvastatin-lactone diffusion extracellular to periplasm | atorvastatin-lactone [extracellular space] <-> atorvastatin-lactone [periplasm] | several | - | - | -
BHPM_GLCtex: Bis-(P-Hydroxy-Phenyl)-Pyridyl-2-Methane Glucuronide diffusion extracellular to periplasm | Bis-(P-Hydroxy-Phenyl)-Pyridyl-2-Methane Glucuronide [extracellular space] <-> Bis-(P-Hydroxy-Phenyl)-Pyridyl-2-Methane Glucuronide [periplasm] | several | - | - | -
BHPM_GLCt2pp: Glucuronate transport in via proton symport Bis-(P-Hydroxy-Phenyl)-Pyridyl-2-Methane Glucuronide, periplasmatic | Bis-(P-Hydroxy-Phenyl)-Pyridyl-2-Methane Glucuronide [periplasm] + H+ [periplasm] -> Bis-(P-Hydroxy-Phenyl)-Pyridyl-2-Methane Glucuronide [cytosol] + H+ [cytosol] | several | - | - | -
BHPMtepp: beta-glucuronidase reaction product export (Bis-(P-Hydroxyphenyl)-Pyridyl-2-Methane, periplasmatic | (Bis-(P-Hydroxyphenyl)-Pyridyl-2-Methane [cytosol] -> (Bis-(P-Hydroxyphenyl)-Pyridyl-2-Methane [periplasm] | several | - | - | -
BHPMtex: (Bis-(P-Hydroxyphenyl)-Pyridyl-2-Methane diffusion extracellular to periplasm | (Bis-(P-Hydroxyphenyl)-Pyridyl-2-Methane [extracellular space] <-> (Bis-(P-Hydroxyphenyl)-Pyridyl-2-Methane [periplasm] | several | - | - | -
BILR_355tepp: beta-glucuronidase reaction product export BILR 355, periplasmatic | BILR 355 [cytosol] -> BILR 355 [periplasm] | several | - | - | -
BILR_355tex: BILR 355 diffusion extracellular to periplasm | BILR 355 [extracellular space] <-> BILR 355 [periplasm] | several | - | - | -
BILR_M10tex: BILR M10 diffusion extracellular to periplasm | BILR M10 [extracellular space] <-> BILR M10 [periplasm] | several | - | - | -
BILR_M10t2pp: Glucuronate transport in via proton symport BILR M10, periplasmatic | BILR M10 [periplasm] + H+ [periplasm] -> BILR M10 [cytosol] + H+ [cytosol] | several | - | - | -
BILR_M12tex: BILR M12 diffusion extracellular to periplasm | BILR M12 [extracellular space] <-> BILR M12 [periplasm] | several | - | - | -
BILR_M12t2pp: Glucuronate transport in via proton symport BILR M12, periplasmatic | BILR M12 [periplasm] + H+ [periplasm] -> BILR M12 [cytosol] + H+ [cytosol] | several | - | - | -
BILR_M14tepp: beta-glucuronidase reaction product export BILR M14, periplasmatic | BILR M14 [cytosol] -> BILR M14 [periplasm] | several | - | - | -
BILR_M14tex: BILR M14 diffusion extracellular to periplasm | BILR M14 [extracellular space] <-> BILR M14 [periplasm] | several | - | - | -
BILR_M15tex: BILR M15 diffusion extracellular to periplasm | BILR M15 [extracellular space] <-> BILR M15 [periplasm] | several | - | - | -
BILR_M15t2pp: Glucuronate transport in via proton symport BILR M15, periplasmatic | BILR M15 [periplasm] + H+ [periplasm] -> BILR M15 [cytosol] + H+ [cytosol] | several | - | - | -
BILR_M16tex: BILR M16 diffusion extracellular to periplasm | BILR M16 [extracellular space] <-> BILR M16 [periplasm] | several | - | - | -
BILR_M16t2pp: Glucuronate transport in via proton symport BILR M16, periplasmatic | BILR M16 [periplasm] + H+ [periplasm] -> BILR M16 [cytosol] + H+ [cytosol] | several | - | - | -
BILR_M7tepp: beta-glucuronidase reaction product export BILR M7, periplasmatic | BILR M7 [cytosol] -> BILR M7 [periplasm] | several | - | - | -
BILR_M7tex: BILR M7 diffusion extracellular to periplasm | BILR M7 [extracellular space] <-> BILR M7 [periplasm] | several | - | - | -
BSN_GLCtex: Bosentan Glucuronide diffusion extracellular to periplasm | Bosentan Glucuronide [extracellular space] <-> Bosentan Glucuronide [periplasm] | several | - | - | -
BSN_GLCt2pp: Glucuronate transport in via proton symport Bosentan Glucuronide, periplasmatic | Bosentan Glucuronide [periplasm] + H+ [periplasm] -> Bosentan Glucuronide [cytosol] + H+ [cytosol] | several | - | - | -
BSNtepp: beta-glucuronidase reaction product export Bosentan, periplasmatic | Bosentan [cytosol] -> Bosentan [periplasm] | several | - | - | -
BSNtex: Bosentan diffusion extracellular to periplasm | Bosentan [extracellular space] <-> Bosentan [periplasm] | several | - | - | -
BTNtex: Biotin diffusion extracellular to periplasm | Biotin [extracellular space] <-> Biotin [periplasm] | several | - | - | -
BTNT5rpp: Biotin uptake via permease (reversible), periplasmatic | Biotin [periplasm] <-> Biotin [cytosol] | several | - | - | -
BUTSO3tex: butanesulfonate diffusion extracellular to periplasm | butanesulfonate [extracellular space] <-> butanesulfonate [periplasm] | several | - | - | -
BUTSO3abcpp: butanesulfonate transport via ABC system, periplasmatic | ATP [cytosol] + butanesulfonate [periplasm] + H2O [cytosol] -> ADP [cytosol] + butanesulfonate [cytosol] + H+ [cytosol] + phosphate [cytosol] | several | - | - | -
BUTtex: butyrate diffusion extracellular to periplasm | Butyrate [extracellular space] <-> Butyrate [periplasm] | several | - | - | -
BUTt2rpp: Butyrate Transport via Proton Symport, Reversible, periplasmatic | Butyrate [periplasm] + H+ [periplasm] <-> Butyrate [cytosol] + H+ [cytosol] | several | - | - | -
BZAMt2rpp: Benzamide transport via proton symport, periplasm | Benzamide [periplasm] + H+ [periplasm] <-> Benzamide [cytosol] + H+ [cytosol] | several | - | - | -
BZ_GLCtex: Benzoic Acid Glucuronide diffusion extracellular to periplasm | Benzoic Acid Glucuronide [extracellular space] <-> Benzoic Acid Glucuronide [periplasm] | several | - | - | -
BZ_GLCt2pp: Glucuronate transport in via proton symport Benzoic Acid Glucuronide, periplasmatic | Benzoic Acid Glucuronide [periplasm] + H+ [periplasm] -> Benzoic Acid Glucuronide [cytosol] + H+ [cytosol] | several | - | - | -
BZtepp: beta-glucuronidase reaction product export Benzoate, periplasmatic | benzoate [cytosol] -> benzoate [periplasm] | several | - | - | -
BZtex: benzoate diffusion extracellular to periplasm | benzoate [extracellular space] <-> benzoate [periplasm] | several | - | - | -
C02528tex: chenodeoxycholate diffusion extracellular to periplasm | chenodeoxycholate [extracellular space] <-> chenodeoxycholate [periplasm] | several | - | - | -
BIACt2pp: Bile acid transport, chenodeoxycholate, periplasmatic | chenodeoxycholate [periplasm] + H+ [periplasm] <-> chenodeoxycholate [cytosol] + H+ [cytosol] | several | - | - | -
CA2tex: calcium(2+) diffusion extracellular to periplasm | calcium(2+) [extracellular space] <-> calcium(2+) [periplasm] | several | 3.6.3.8 | - | -
CAt4ipp: Calcium transport via proton antiport, irreversible, periplasmatic | calcium(2+) [periplasm] + H+ [cytosol] -> calcium(2+) [cytosol] + H+ [periplasm] | several | - | - | -
CARIBUPGLU_Stex: S-carboxy ibuprofen glucuronide diffusion extracellular to periplasm | S-carboxy ibuprofen glucuronide [extracellular space] <-> S-carboxy ibuprofen glucuronide [periplasm] | several | - | - | -
CARIBUPGLU_St2pp: Glucuronate transport in via proton symport (in),S-carboxy ibuprofen glucuronide, periplasmatic | S-carboxy ibuprofen glucuronide [periplasm] + H+ [periplasm] -> S-carboxy ibuprofen glucuronide [cytosol] + H+ [cytosol] | several | - | - | -
CARIBUP_Stepp: beta-glucuronidase reaction product export,S-carboxy ibuprofen, periplasmatic | S-carboxy ibuprofen [cytosol] -> S-carboxy ibuprofen [periplasm] | several | - | - | -
CARIBUP_Stex: S-carboxy ibuprofen diffusion extracellular to periplasm | S-carboxy ibuprofen [extracellular space] <-> S-carboxy ibuprofen [periplasm] | several | - | - | -
CBL1tex: Cob(I)alamin diffusion extracellular to periplasm | Cob(I)alamin [extracellular space] <-> Cob(I)alamin [periplasm] | several | - | - | -
CBL1abcpp: Cob(1)alamin transport via ABC system, periplasmatic | ATP [cytosol] + Cob(I)alamin [periplasm] + H2O [cytosol] -> ADP [cytosol] + Cob(I)alamin [cytosol] + H+ [cytosol] + phosphate [cytosol] | several | 3.6.3.33 | - | -
CBl1tepp: Cobalamin secretion, periplasmatic | Cob(I)alamin [cytosol] -> Cob(I)alamin [periplasm] | several | - | - | -
CBL2tex: Cob(II)alamin diffusion extracellular to periplasm | Cob(II)alamin [extracellular space] <-> Cob(II)alamin [periplasm] | several | - | - | -
CBL2abcpp: Cob(II)alamin transport via ABC system, periplasmatic | ATP [cytosol] + Cob(II)alamin [periplasm] + H2O [cytosol] -> ADP [cytosol] + Cob(II)alamin [cytosol] + H+ [cytosol] + phosphate [cytosol] | several | - | - | -
CBZ_GLCtex: Carbamazepine Glucuronide diffusion extracellular to periplasm | Carbamazepine Glucuronide [extracellular space] <-> Carbamazepine Glucuronide [periplasm] | several | - | - | -
CBZ_GLCt2pp: Glucuronate transport in via proton symport Carbamazepine Glucuronide, periplasmatic | Carbamazepine Glucuronide [periplasm] + H+ [periplasm] -> Carbamazepine Glucuronide [cytosol] + H+ [cytosol] | several | - | - | -
CBZtepp: beta-glucuronidase reaction product export Carbamazepine, periplasmatic | Carbamazepine [cytosol] -> Carbamazepine [periplasm] | several | - | - | -
CBZtex: Carbamazepine diffusion extracellular to periplasm | Carbamazepine [extracellular space] <-> Carbamazepine [periplasm] | several | - | - | -
CD2abc1pp: cadmium transport out via ABC system, periplasmatic | ATP [cytosol] + Cadmium [cytosol] + H2O [cytosol] -> ADP [cytosol] + Cadmium [periplasm] + H+ [cytosol] + phosphate [cytosol] | several | - | - | -
CD2tex: Cadmium diffusion extracellular to periplasm | Cadmium [extracellular space] <-> Cadmium [periplasm] | several | - | - | -
CD6168_GLCtex: CD6168 Glucuronide diffusion extracellular to periplasm | CD6168 Glucuronide [extracellular space] <-> CD6168 Glucuronide [periplasm] | several | - | - | -
CD6168_GLCt2pp: Glucuronate transport in via proton symport CD6168 Glucuronide, periplasmatic | CD6168 Glucuronide [periplasm] + H+ [periplasm] -> CD6168 Glucuronide [cytosol] + H+ [cytosol] | several | - | - | -
CD6168tepp: beta-glucuronidase reaction product export CD6168, periplasmatic | CD6168 [cytosol] -> CD6168 [periplasm] | several | - | - | -
CD6168tex: CD6168 diffusion extracellular to periplasm | CD6168 [extracellular space] <-> CD6168 [periplasm] | several | - | - | -
CGLYtex: L-cysteinylglycine diffusion extracellular to periplasm | L-cysteinylglycine [extracellular space] <-> L-cysteinylglycine [periplasm] | several | - | - | -
CGLYabcpp: L-cysteinylglycine transport via ABC system, periplasmatic | ATP [cytosol] + L-cysteinylglycine [periplasm] + H2O [cytosol] -> ADP [cytosol] + L-cysteinylglycine [cytosol] + H+ [cytosol] + phosphate [cytosol] | several | - | - | -
CHLPHNCL_GLCtex: Chloramphenicol 3-Glucuronide diffusion extracellular to periplasm | Chloramphenicol 3-Glucuronide [extracellular space] <-> Chloramphenicol 3-Glucuronide [periplasm] | several | - | - | -
CHLPHNCL_GLCt2pp: Glucuronate transport in via proton symport Chloramphenicol 3-Glucuronide, periplasmatic | Chloramphenicol 3-Glucuronide [periplasm] + H+ [periplasm] -> Chloramphenicol 3-Glucuronide [cytosol] + H+ [cytosol] | several | - | - | -
CHLPHNCLtepp: beta-glucuronidase reaction product export Chloramphenicol, periplasmatic | Chloramphenicol [cytosol] -> Chloramphenicol [periplasm] | several | - | - | -
CHLPHNCLtex: Chloramphenicol diffusion extracellular to periplasm | Chloramphenicol [extracellular space] <-> Chloramphenicol [periplasm] | several | - | - | -
CHOLATEtex: Cholate diffusion extracellular to periplasm | Cholate [extracellular space] <-> Cholate [periplasm] | several | - | - | -
BIACt1pp: Bile acid transport, cholate, periplasmatic | Cholate [periplasm] + H+ [periplasm] <-> Cholate [cytosol] + H+ [cytosol] | several | - | - | -
CHOLtex: Choline diffusion extracellular to periplasm | Choline [extracellular space] <-> Choline [periplasm] | several | - | - | -
CHLt2rpp: choline transport via proton symport, reversible, periplasmatic | Choline [periplasm] + H+ [periplasm] <-> Choline [cytosol] + H+ [cytosol] | several | - | - | -
CITtex: Citrate diffusion extracellular to periplasm | Citrate [extracellular space] <-> Citrate [periplasm] | several | - | - | -
CITt2pp: citrate transport in via proton symport, periplasmatic | Citrate [periplasm] + H+ [periplasm] -> Citrate [cytosol] + H+ [cytosol] | several | - | - | -
CITt7pp: Citrate transport via succinate antiport, periplasmatic | Citrate [periplasm] + Succinate [cytosol] <-> Citrate [cytosol] + Succinate [periplasm] | several | - | - | -
SUCCt2_2pp: succinate transport via proton symport (2 H), periplasmatic | 2 H+ [periplasm] + Succinate [periplasm] -> 2 H+ [cytosol] + Succinate [cytosol] | several | - | - | -
SUCCtpp: Succinate transport via diffusion, periplasmatic | Succinate [cytosol] <-> Succinate [periplasm] | several | - | - | -
SUCCt2_3pp: Succintate transport via proton symport (3 H), periplasmatic | 3 H+ [periplasm] + Succinate [periplasm] -> 3 H+ [cytosol] + Succinate [cytosol] | several | - | - | -
SUCCtex: Succinate diffusion extracellular to periplasm | Succinate [extracellular space] <-> Succinate [periplasm] | several | - | - | -
FEDCabcpp: iron (III) dicitrate transport via ABC system, periplasmatic | ATP [cytosol] + 2 Citrate [periplasm] + Fe3+ [periplasm] + H2O [cytosol] -> ADP [cytosol] + 2 Citrate [cytosol] + Fe3+ [cytosol] + H+ [cytosol] + phosphate [cytosol] | several | - | - | -
CLCXB_C_GLCtex: Carboxycelecoxib Glucuronide diffusion extracellular to periplasm | Carboxycelecoxib Glucuronide [extracellular space] <-> Carboxycelecoxib Glucuronide [periplasm] | several | - | - | -
CLCXB_C_GLCt2pp: Glucuronate transport in via proton symport Carboxycelecoxib Glucuronide, periplasmatic | Carboxycelecoxib Glucuronide [periplasm] + H+ [periplasm] -> Carboxycelecoxib Glucuronide [cytosol] + H+ [cytosol] | several | - | - | -
CLCXB_Ctepp: beta-glucuronidase reaction product export Carboxycelecoxib, periplasmatic | Carboxycelecoxib [cytosol] -> Carboxycelecoxib [periplasm] | several | - | - | -
CLCXB_Ctex: Carboxycelecoxib diffusion extracellular to periplasm | Carboxycelecoxib [extracellular space] <-> Carboxycelecoxib [periplasm] | several | - | - | -
CLCXB_GLCtex: Celecoxib Glucuronide diffusion extracellular to periplasm | Celecoxib Glucuronide [extracellular space] <-> Celecoxib Glucuronide [periplasm] | several | - | - | -
CLCXB_GLCt2pp: Glucuronate transport in via proton symport Celecoxib Glucuronide, periplasmatic | Celecoxib Glucuronide [periplasm] + H+ [periplasm] -> Celecoxib Glucuronide [cytosol] + H+ [cytosol] | several | - | - | -
CLCXBtepp: beta-glucuronidase reaction product export Celecoxib, periplasmatic | Celecoxib [cytosol] -> Celecoxib [periplasm] | several | - | - | -
CLCXBtex: Celecoxib diffusion extracellular to periplasm | Celecoxib [extracellular space] <-> Celecoxib [periplasm] | several | - | - | -
CLOBI_Ctepp: beta-glucuronidase reaction product export Clopidogrel Carboxylic Acid, periplasmatic | Clopidogrel Carboxylic Acid [cytosol] -> Clopidogrel Carboxylic Acid [periplasm] | several | - | - | -
CLOBI_Ctex: Clopidogrel Carboxylic Acid diffusion extracellular to periplasm | Clopidogrel Carboxylic Acid [extracellular space] <-> Clopidogrel Carboxylic Acid [periplasm] | several | - | - | -
CLOBI_GLCtex: Clopidogrel Acyl-Beta-D-Glucuronide diffusion extracellular to periplasm | Clopidogrel Acyl-Beta-D-Glucuronide [extracellular space] <-> Clopidogrel Acyl-Beta-D-Glucuronide [periplasm] | several | - | - | -
CLOBI_GLCt2pp: Glucuronate transport in via proton symport Clopidogrel Acyl-Beta-D-Glucuronide, periplasmatic | Clopidogrel Acyl-Beta-D-Glucuronide [periplasm] + H+ [periplasm] -> Clopidogrel Acyl-Beta-D-Glucuronide [cytosol] + H+ [cytosol] | several | - | - | -
CLtex: Chloride diffusion extracellular to periplasm | Chloride [extracellular space] <-> Chloride [periplasm] | several | - | - | -
r2137pp: Major Facilitator(MFS) TCDB:2.A.1.14.6, periplasmatic | Chloride [periplasm] <-> Chloride [cytosol] | several | - | - | -
CO2tex: carbon dioxide diffusion extracellular to periplasm | CO2 [extracellular space] <-> CO2 [periplasm] | several | - | - | -
CO2tpp: CO2 Transporter via Diffusion, periplasmatic | CO2 [periplasm] <-> CO2 [cytosol] | several | - | - | -
COBALT2tex: Co2+ diffusion extracellular to periplasm | Co2+ [extracellular space] <-> Co2+ [periplasm] | several | - | - | -
COBALTt5pp: cobalt transport in/out via permease (no H+), periplasmatic | Co2+ [cytosol] <-> Co2+ [periplasm] | several | - | - | -
CRNtex: L-Carnitine diffusion extracellular to periplasm | L-Carnitine [extracellular space] <-> L-Carnitine [periplasm] | several | - | - | -
CRNt7pp: Carnitine/butyrobetaine antiporter, periplasmatic | L-Carnitine [periplasm] + gamma-butyrobetaine [cytosol] <-> L-Carnitine [cytosol] + gamma-butyrobetaine [periplasm] | several | - | - | -
GBBTNtex: gamma-butyrobetaine diffusion extracellular to periplasm | gamma-butyrobetaine [extracellular space] <-> gamma-butyrobetaine [periplasm] | several | - | - | -
CRVSM1tepp: beta-glucuronidase reaction product export cerivastatin-M1, periplasmatic | cerivastatin-M1 [cytosol] -> cerivastatin-M1 [periplasm] | several | - | - | -
CRVSM1tex: cerivastatin-M1 diffusion extracellular to periplasm | cerivastatin-M1 [extracellular space] <-> cerivastatin-M1 [periplasm] | several | - | - | -
CRVSM23tepp: beta-glucuronidase reaction product export cerivastatin-M23, periplasmatic | cerivastatin-M23 [cytosol] -> cerivastatin-M23 [periplasm] | several | - | - | -
CRVSM23tex: cerivastatin-M23 diffusion extracellular to periplasm | cerivastatin-M23 [extracellular space] <-> cerivastatin-M23 [periplasm] | several | - | - | -
CSNtex: cytosine diffusion extracellular to periplasm | cytosine [extracellular space] <-> cytosine [periplasm] | several | - | - | -
CSNt2pp: cytosine transport in via proton symport, periplasmatic | cytosine [periplasm] + H+ [periplasm] -> cytosine [cytosol] + H+ [cytosol] | several | - | - | -
CTBTtex: crotonobetaine diffusion extracellular to periplasm | crotonobetaine [extracellular space] <-> crotonobetaine [periplasm] | several | - | - | -
CTBTtpp: Crotonobetaine transport, periplasmatic | crotonobetaine [cytosol] -> crotonobetaine [periplasm] | several | - | - | -
CU2tex: Cu2+ diffusion extracellular to periplasm | Cu2+ [extracellular space] <-> Cu2+ [periplasm] | several | - | - | -
Cuabcpp: Copper transport via ABC system, periplasmatic | ATP [cytosol] + Cu2+ [periplasm] + H2O [cytosol] -> ADP [cytosol] + Cu2+ [cytosol] + H+ [cytosol] + phosphate [cytosol] | several | - | - | -
Cut1pp: Copper export via ATPase, periplasmatic | ATP [cytosol] + Cu2+ [cytosol] + H2O [cytosol] -> ADP [cytosol] + Cu2+ [periplasm] + H+ [cytosol] + phosphate [cytosol] | several | - | - | -